Context-specific HBEC model from Recon3D via FASTCORE (MSBIDynamics/HMPV-Host-VBOF): Beta-Alanine metabolism
Organism: Homo sapiens
9 reactions and 18 genes.

reaction | equation | compartment | EC | gene rule | PMID
APAT2rm: 3-Aminopropanoate:2-Oxoglutarate Aminotransferase, Mitochondrial | 2-Oxoglutarate + Beta-Alanine <=> L-Glutamate + 3-Oxopropanoate | mitochondrion | 2.6.19.4 | ABAT or ABAT | 15304357
NBAHH_ir: Nalpha- (Beta-Alanyl)-L-Histidine Hydrolase Ir | H2O + Carnosine => Beta-Alanine + L-Histidine | cytoplasm | 3.4.13.3 | CNDP1 or CNDP2 | -
PRPNCOAHYDm: Propenoyl Coenzyme A Hydrolase, Mitochondrial | H2O + Acryloyl Coenzyme A => 3-Hydroxypropanoyl Coenzyme A | mitochondrion | 4.2.1.17 | ECHS1 or (HADHA and HADHB) or AUH or EHHADH | 8824301
HMR_4078: Non-Specific Polyamine Oxidase | H2O + Oxygen + Spermine => Beta-Aminopropion Aldehyde + Hydrogen Peroxide + Spermidine | cytoplasm | 1.5.3.17 | - | -
BAMPPALDOX: Beta-Aminopropion Aldehyde:NAD+ Oxidoreductase | H2O + Beta-Aminopropion Aldehyde + NAD+ => 2 H+ + NADH + Beta-Alanine | cytoplasm | 1.2.1.36 | ALDH1A2 or ALDH7A1 or ALDH1A1 or ALDH3A2 or ALDH1A2 or ALDH9A1 or ALDH1A2 | 12586697
HMR_4079: Aldehyde Dehydrogenase (NAD+) | H2O + Beta-Aminopropion Aldehyde + NADP+ => 2 H+ + NADPH + Beta-Alanine | cytoplasm | 1.2.1.3 | ALDH3A2 or ALDH2 or ALDH1B1 or ALDH9A1 or ALDH7A1 | -
SPMDOX: Spermidine: (Acceptor) Oxidoreductase | H2O + Oxygen + Spermidine => Trimethylenediaminium + Hydrogen Peroxide + 4-Aminobutanal | cytoplasm | 1.5.99.6 | - | 10657958
13DAMPPOX: 1, 3-Diaminopropane:Oxygen Oxidoreductase (Deaminating) | Trimethylenediaminium + H2O + Oxygen => Beta-Aminopropion Aldehyde + Hydrogen Peroxide + Ammonium | cytoplasm | 1.4.3.6 | AOC3 or AOC1 or AOC2 or AOC2 | 15035803, 8920635, 9653080
ABUTD: Aminobutyraldehyde Dehydrogenase | H2O + NAD+ + 4-Aminobutanal => 2 H+ + NADH + 4-Aminobutanoate | cytoplasm | 1.2.1.19 | ALDH9A1 | 8786138

Genes: AOC3, AOC1, AOC2, ABAT, ALDH1A2, ALDH7A1, ALDH1A1, ALDH3A2, ALDH9A1, CNDP1, CNDP2, ECHS1, HADHA, HADHB, AUH, EHHADH, ALDH2, ALDH1B1